One subsystem of Generated by homology with MetaCyc database (JunGeng/Microbiota-D3), a genome-scale metabolic model of [Ruminococcus] lactaris ATCC 29176: 3 reactions and 2 genes.

reaction | equation | compartment | EC | gene rule | PMID
dTDP kinase | ATP + dTDP => ADP + dTTP | system | 2.7.4.6 | NQ541_RS02055 | -
dCDP kinase | ATP + dCDP => ADP + dCTP | system | 2.7.4.6 | NQ541_RS02055 | -
dTMP synthase;thymidylate synthase;5,10-methylenetetrahydrofolate:dUMP C-methyltransferase | dUMP + (-)CH2H4folate => DIHYDROFOLATE-GLU-N + dTMP | system | 2.1.1.45 | thyA | -

Genes: NQ541_RS02055, thyA

Subsystem: pyrimidine deoxyribonucleotides de novo biosynthesis I